Path2Models BMID000000141321: Nitrogen metabolism
Organism: Rhodospirillum rubrum (strain ATCC 11170 / NCIB 8255)
11 reactions and 64 genes.
The model assigns no subsystems; reactions are grouped by the KEGG pathway of their KEGG reaction, so a group may be only a fragment of its pathway. Arrows are two-way because the pipeline did not curate directions.

reaction | equation | compartment | EC | gene rule | PMID
L-Glutamate:ammonia ligase (ADP-forming) | H(+) + L-glutamine zwitterion + ADP + phosphate <-> NH4(+) + ATP + L-glutamate | intracellular | 6.3.1.2 | Rru_A1252 or Rru_A1253 or Rru_A2079 or Rru_A2086 or MetaCyc_GCN1_1276_MONOMER or MetaCyc_GCN1_1277_MONOMER or MetaCyc_GCN1_2113_MONOMER or MetaCyc_GCN1_2121_MONOMER | -
L-Glutamate:NADP+ oxidoreductase (transaminating) | H(+) + 2-oxoglutarate + L-glutamine zwitterion + NADPH <-> NADP(+) + 2 L-glutamate | intracellular | 1.4.1.13 | Rru_A0018 or Rru_A0019 or Rru_A1135 or Rru_A3663 or Rru_A0230 or Rru_A0819 or Rru_A0855 or Rru_A1279 or Rru_A1460 or Rru_A1483 or Rru_A1989 or Rru_A2937 or Rru_A3028 or Rru_A3121 or MetaCyc_GCN1_19_MONOMER or MetaCyc_GCN1_20_MONOMER | -
L-glutamate:NAD+ oxidoreductase (transaminating) | H(+) + NADH(2-) + 2-oxoglutarate + L-glutamine zwitterion <-> NAD(+) + 2 L-glutamate | intracellular | 1.4.1.14 | Rru_A0018 or Rru_A0019 or Rru_A1135 or Rru_A3663 or Rru_A0230 or Rru_A0819 or Rru_A0855 or Rru_A1279 or Rru_A1460 or Rru_A1483 or Rru_A1989 or Rru_A2937 or Rru_A3028 or Rru_A3121 | -
L-glutamate:NAD+ oxidoreductase (deaminating) | H2O + NAD(+) + L-glutamate <-> H(+) + NADH(2-) + NH4(+) + 2-oxoglutarate | intracellular | 1.4.1.2, 1.4.1.3, 1.4.1.4 | Rru_A3663 or Rru_A0018 or Rru_A0019 or Rru_A1135 or MetaCyc_GCN1_3727_MONOMER | -
L-Glutamate:NADP+ oxidoreductase (deaminating) | H2O + NADP(+) + L-glutamate <-> H(+) + NH4(+) + 2-oxoglutarate + NADPH | intracellular | 1.4.1.13, 1.4.1.2, 1.4.1.3, 1.4.1.4 | Rru_A0018 or Rru_A0019 or Rru_A1135 or Rru_A3663 or MetaCyc_GCN1_19_MONOMER or MetaCyc_GCN1_20_MONOMER | -
reduced ferredoxin:dinitrogen oxidoreductase (ATP-hydrolysing) | 8 H(+) + 8 reduced ferredoxin + 16 H2O + 16 ATP + dinitrogen <-> 2 NH4(+) + 8 oxidized ferredoxin + 16 ADP + 16 phosphate + H2 | intracellular | 1.18.6.1 | Rru_A0772 or Rru_A0773 or Rru_A0793 or Rru_A0794 or Rru_A0795 or Rru_A1010 or Rru_A1011 or Rru_A1012 or Rru_A1392 or Rru_A1393 or Rru_A1394 or Rru_A1395 or Rru_A2268 or Rru_A0379 or MetaCyc_GCN1_634_MONOMER or MetaCyc_GCN1_636_MONOMER or MetaCyc_GCN1_637_MONOMER or MetaCyc_GCN1_793_MONOMER or MetaCyc_GCN1_794_MONOMER or MetaCyc_GCN1_814_MONOMER or MetaCyc_GCN1_815_MONOMER or MetaCyc_GCN1_816_MONOMER or MetaCyc_GCN1_1033_MONOMER or MetaCyc_GCN1_1034_MONOMER or MetaCyc_GCN1_1035_MONOMER or MetaCyc_GCN1_1415_MONOMER or MetaCyc_GCN1_1416_MONOMER or MetaCyc_GCN1_1417_MONOMER or MetaCyc_GCN1_1418_MONOMER or MetaCyc_GCN1_2321_MONOMER or MetaCyc_GCN1_2322_MONOMER or MetaCyc_GCN1_3033_MONOMER | -
Ammonia:ferredoxin oxidoreductase | 7 H(+) + nitrite + 6 reduced ferredoxin <-> NH4(+) + 6 oxidized ferredoxin + 2 H2O | intracellular | 1.7.7.1 | MetaCyc_GCN1_1963_MONOMER | -
Reduced flavodoxin:dinitrogen oxidoreductase (ATP-hydrolysing) | H2O + ATP + 6 a reduced flavodoxin + dinitrogen <-> 2 NH4(+) + 6 an oxidized flavodoxin + ADP + phosphate | intracellular | 1.19.6.1 | Rru_A0379 or Rru_A0772 or Rru_A0773 or Rru_A0793 or Rru_A0794 or Rru_A0795 or Rru_A1010 or Rru_A1011 or Rru_A1012 or Rru_A1392 or Rru_A1393 or Rru_A1394 or Rru_A1395 or Rru_A2268 | -
Nitrile aminohydrolase | 2 H2O + a nitrile <-> NH4(+) + fatty acid anion | intracellular | 3.5.5.1, 3.5.5.2, 3.5.5.5, 3.5.5.7 | MetaCyc_GCN1_754_MONOMER | -
ammonia:NAD+ oxidoreductase | 2 H(+) + NADH(2-) + hydroxylamine <-> NH4(+) + H2O + NAD(+) | intracellular | 1.7.1.10, 1.7.99.1 | MetaCyc_GCN1_2806_MONOMER | -
carbonate hydro-lyase (carbon-dioxide-forming) | H(+) + bicarbonate <-> CO(2) + H2O | intracellular | 1.6.5.4, 4.2.1.1 | Rru_A1725 or Rru_A2056 or MetaCyc_GCN1_1754_MONOMER or MetaCyc_GCN1_2090_MONOMER | -

Genes: Rru_A0018, Rru_A0019, Rru_A1135, Rru_A3663, Rru_A0230, Rru_A0819, Rru_A0855, Rru_A1279, Rru_A1460, Rru_A1483, Rru_A1989, Rru_A2937, Rru_A3028, Rru_A3121, MetaCyc_GCN1_19_MONOMER, MetaCyc_GCN1_20_MONOMER, MetaCyc_GCN1_3727_MONOMER, Rru_A1252, Rru_A1253, Rru_A2079, Rru_A2086, MetaCyc_GCN1_1276_MONOMER, MetaCyc_GCN1_1277_MONOMER, MetaCyc_GCN1_2113_MONOMER, MetaCyc_GCN1_2121_MONOMER, Rru_A0772, Rru_A0773, Rru_A0793, Rru_A0794, Rru_A0795, Rru_A1010, Rru_A1011, Rru_A1012, Rru_A1392, Rru_A1393, Rru_A1394, Rru_A1395, Rru_A2268, Rru_A0379, MetaCyc_GCN1_634_MONOMER, MetaCyc_GCN1_636_MONOMER, MetaCyc_GCN1_637_MONOMER, MetaCyc_GCN1_793_MONOMER, MetaCyc_GCN1_794_MONOMER, MetaCyc_GCN1_814_MONOMER, MetaCyc_GCN1_815_MONOMER, MetaCyc_GCN1_816_MONOMER, MetaCyc_GCN1_1033_MONOMER, MetaCyc_GCN1_1034_MONOMER, MetaCyc_GCN1_1035_MONOMER, MetaCyc_GCN1_1415_MONOMER, MetaCyc_GCN1_1416_MONOMER, MetaCyc_GCN1_1417_MONOMER, MetaCyc_GCN1_1418_MONOMER, MetaCyc_GCN1_2321_MONOMER, MetaCyc_GCN1_2322_MONOMER, MetaCyc_GCN1_3033_MONOMER, Rru_A1725, Rru_A2056, MetaCyc_GCN1_1754_MONOMER, MetaCyc_GCN1_2090_MONOMER, MetaCyc_GCN1_1963_MONOMER, MetaCyc_GCN1_754_MONOMER, MetaCyc_GCN1_2806_MONOMER